One subsystem of Path2Models BMID000000140851, a genome-scale metabolic model of Bacillus amyloliquefaciens (strain FZB42): 7 reactions and 27 genes.
The model assigns no subsystems; reactions are grouped by the KEGG pathway of their KEGG reaction, so a group may be only a fragment of its pathway. Arrows are two-way because the pipeline did not curate directions.

- H2O + L-glutamine zwitterion <=> NH4(+) + L-glutamate in the intracellular. L-Glutamine amidohydrolase (EC 1.4.1.13, 1.4.7.1, 3.5.1.2, 3.5.1.38, 4.3.3.6, 6.3.5.4, 6.3.5.5), encoded by RBAM_RS01410 [RBAM_002800] or glsA [RBAM_014690] or glnA [RBAM_017260] or MetaCyc_GCM4_14_MONOMER or MetaCyc_GCM4_278_MONOMER or MetaCyc_GCM4_1093_MONOMER or MetaCyc_GCM4_1121_MONOMER or MetaCyc_GCM4_1122_MONOMER or MetaCyc_GCM4_1467_MONOMER or MetaCyc_GCM4_1532_MONOMER or MetaCyc_GCM4_1533_MONOMER or MetaCyc_GCM4_1859_MONOMER or MetaCyc_GCM4_1860_MONOMER or MetaCyc_GCM4_2754_MONOMER.
- H2O + NAD(+) + L-glutamate <=> H(+) + NADH(2-) + NH4(+) + 2-oxoglutarate in the intracellular. L-glutamate:NAD+ oxidoreductase (deaminating) (EC 1.4.1.2, 1.4.1.3, 1.4.1.4), encoded by gudB [RBAM_021110] or RBAM_RS17690 [RBAM_034990] or RBAM_RS04955 [RBAM_009800] or gltD [RBAM_018610] or gltB [RBAM_018620] or RBAM_RS10365 [RBAM_020520] or MetaCyc_GCM4_2109_MONOMER.
- H2O + NADP(+) + L-glutamate <=> H(+) + NH4(+) + 2-oxoglutarate + NADPH in the intracellular. L-Glutamate:NADP+ oxidoreductase (deaminating) (EC 1.4.1.13, 1.4.1.2, 1.4.1.3, 1.4.1.4), encoded by RBAM_RS04955 [RBAM_009800] or gltD [RBAM_018610] or gltB [RBAM_018620] or RBAM_RS10365 [RBAM_020520] or gudB [RBAM_021110] or RBAM_RS17690 [RBAM_034990] or MetaCyc_GCM4_1859_MONOMER or MetaCyc_GCM4_1860_MONOMER.
- NH4(+) + D-glutamate <=> D-glutamine + H2O in the intracellular. D-Glutamine amidohydrolase (EC 3.5.1.2, 3.5.1.35, 3.5.1.38), encoded by RBAM_RS01410 [RBAM_002800] or glsA [RBAM_014690].
- L-glutamate <=> D-glutamate in the intracellular. glutamate racemase (EC 5.1.1.3), encoded by racE [RBAM_025460] or MetaCyc_GCM4_2544_MONOMER.
- H(+) + ADP + phosphate + UDP-N-acetylmuramoyl-L-alanyl-D-glutamate(4-) <=> UDP-N-acetylmuramoyl-L-alaninate(3-) + ATP + D-glutamate in the intracellular. UDP-N-acetylmuramoyl-L-alanine:D-glutamate ligase(ADP-forming) (EC 6.3.2.9), encoded by murD [RBAM_015060] or MetaCyc_GCM4_1504_MONOMER.
- H(+) + UDP-N-acetylmuramoyl-L-alaninate(3-) + ADP + phosphate <=> ATP + L-alanine zwitterion + UDP-N-acetyl-alpha-D-muramate in the intracellular. UDP-N-acetylmuramate:L-alanine ligase (ADP-forming) (EC 6.3.2.8), encoded by murC [RBAM_026910] or MetaCyc_GCM4_2689_MONOMER.

Subsystem: D-Glutamine and D-glutamate metabolism